One subsystem of iUMNK88_1353 (pascalaldo/bigg_models_data), a genome-scale metabolic model of an organism or community that the file does not name: 228 reactions and 180 genes (part 2 of 2).

109. coproporphyrinogen oxidase (O2 required), EC 1.3.3.3
   O2 + 2 H+ + Coproporphyrinogen III → Protoporphyrinogen IX + 2 CO2 + 2 H2O  (cytosol)
   Genes: UMNK88_3039

110. protoporphyrinogen oxidase (aerobic), EC 1.3.3.4
   Protoporphyrinogen IX + 1.5 O2 → 3 H2O + Protoporphyrin  (cytosol)
   Genes: UMNK88_4678

111. protoporphyrinogen oxidase (anaerobic), EC 1.3.3.4
   3 Fumarate + Protoporphyrinogen IX → 3 Succinate + Protoporphyrin  (cytosol)
   Genes: UMNK88_4678

112. Oxygen Independent coproporphyrinogen-III oxidase, EC 1.3.98.3, 1.3.99.22
   2 S-Adenosyl-L-methionine + Coproporphyrinogen III → 2 L-Methionine + Protoporphyrinogen IX + 2 CO2 + 2 5'-Deoxyadenosine  (cytosol)
   Genes: UMNK88_4699

113. O-Phospho-4-hydroxy-L-threonine:2-oxoglutarate aminotransferase, EC 2.6.1.52
   L-Glutamate + 2-Oxo-3-hydroxy-4-phosphobutanoate ⇌ O-Phospho-4-hydroxy-L-threonine + 2-Oxoglutarate  (cytosol)
   Genes: UMNK88_1059

114. 2-succinyl-5-enolpyruvyl-6-hydroxy-3-cyclohexene-1-carboxylate synthase, EC 2.2.1.9
   Isochorismate + 2-Oxoglutarate + H+ → 2-succinyl-5-enolpyruvyl-6-hydroxy-3-cyclohexene-1-carboxylate + CO2  (cytosol)
   Genes: UMNK88_2817

115. 2-succinyl-6-hydroxy-2,4-cyclohexadiene 1-carboxylate synthase, EC 4.2.99.20
   2-succinyl-5-enolpyruvyl-6-hydroxy-3-cyclohexene-1-carboxylate → Pyruvate + 2-Succinyl-6-hydroxy-2,4-cyclohexadiene-1-carboxylate  (cytosol)
   Genes: UMNK88_2816

116. O-succinylbenzoate-CoA synthase, EC 4.2.1.113
   2-Succinyl-6-hydroxy-2,4-cyclohexadiene-1-carboxylate → H2O + o-Succinylbenzoate  (cytosol)
   Genes: UMNK88_2814

117. o-succinylbenzoate-CoA ligase, EC 6.2.1.26
   ATP + CoA + o-Succinylbenzoate → AMP + Diphosphate + O-Succinylbenzoyl-CoA  (cytosol)
   Genes: UMNK88_2813

118. 1,4-dihydroxy-2-napthoyl-CoA synthase
   H+ + O-Succinylbenzoyl-CoA → H2O + 1,4-dihydroxy-2-napthoyl-CoA  (cytosol)
   Genes: UMNK88_2815

119. 1,4-dihydroxy-2-napthoyl-CoA thioesterase
   1,4-dihydroxy-2-napthoyl-CoA + H2O → CoA + 1,4-Dihydroxy-2-naphthoate + H+  (cytosol)
   Genes: UMNK88_774

120. naphthoate synthase, EC 4.1.3.36
   O-Succinylbenzoyl-CoA → 1,4-Dihydroxy-2-naphthoate + CoA  (cytosol)
   Genes: UMNK88_2815

121. 4-Hydroxy-L-threonine synthase, EC 4.2.3, 4.2.3.1
   O-Phospho-4-hydroxy-L-threonine + H2O → 4-Hydroxy-L-threonine + Phosphate  (cytosol)
   Genes: UMNK88_3

122. 4-Hydroxy-L-threonine kinase, EC 2.7.1
   ATP + 4-Hydroxy-L-threonine → O-Phospho-4-hydroxy-L-threonine + ADP + H+  (cytosol)
   Genes: UMNK88_2

123. 4-amino-2-methyl-5-phosphomethylpyrimidine synthetase
   5-amino-1-(5-phospho-D-ribosyl)imidazole + H2O + NAD+ → NADH + 2 Formate + 4-Amino-2-methyl-5-phosphomethylpyrimidine + 3 H+  (cytosol)
   Genes: UMNK88_4835

124. phosphomethylpyrimidine kinase, EC 2.7.4.7
   ATP + 4-Amino-2-methyl-5-phosphomethylpyrimidine → 2-Methyl-4-amino-5-hydroxymethylpyrimidine diphosphate + ADP  (cytosol)
   Genes: UMNK88_2646

125. 2-Methyl-4-amino-5-hydroxymethylpyrimidine diphosphatase
   2-Methyl-4-amino-5-hydroxymethylpyrimidine diphosphate + H2O → 4-Amino-2-methyl-5-phosphomethylpyrimidine + H+ + Phosphate  (cytosol)
   Genes: UMNK88_498 or UMNK88_1466

126. aspartate 1-decarboxylase, EC 4.1.1.11, 4.1.1.15
   H+ + L-Aspartate → CO2 + beta-Alanine  (cytosol)
   Genes: UMNK88_130

127. pantothenate synthase, EC 6.3.2.1
   ATP + (R)-Pantoate + beta-Alanine → AMP + Diphosphate + (R)-Pantothenate + H+  (cytosol)
   Genes: UMNK88_133

128. pantothenate kinase, EC 2.7.1.33
   (R)-Pantothenate + ATP → ADP + D-4'-Phosphopantothenate + H+  (cytosol)
   Genes: UMNK88_4814

129. phosphopantothenate-cysteine ligase, EC 6.3.2.5
   CTP + L-Cysteine + D-4'-Phosphopantothenate → CMP + Diphosphate + N-((R)-4-Phosphopantothenoyl)-L-cysteine + H+  (cytosol)
   Genes: UMNK88_4423

130. phosphopantothenoylcysteine decarboxylase, EC 4.1.1.36
   N-((R)-4-Phosphopantothenoyl)-L-cysteine + H+ → Pantetheine 4'-phosphate + CO2  (cytosol)
   Genes: UMNK88_4423

131. pantetheine-phosphate adenylyltransferase, EC 2.7.7.3
   Pantetheine 4'-phosphate + ATP + H+ → Dephospho-CoA + Diphosphate  (cytosol)
   Genes: UMNK88_4418

132. dephospho-CoA kinase, EC 2.7.1.24
   Dephospho-CoA + ATP → CoA + ADP + H+  (cytosol)
   Genes: UMNK88_102

133. triphosphoribosyl-dephospho-CoA synthase, EC 2.4.2.52
   ATP + Dephospho-CoA → Adenine + 2'-(5''-triphosphoribosyl)-3'-dephospho-CoA  (cytosol)
   Genes: UMNK88_649

134. L-aspartate oxidase
   Ubiquinone-8 + L-Aspartate → Ubiquinol-8 + Iminoaspartate + H+  (cytosol)
   Genes: UMNK88_3228

135. quinolinate synthase, EC 2.5.1.72
   Iminoaspartate + Dihydroxyacetone phosphate → Quinolinate + 2 H2O + Phosphate  (cytosol)
   Genes: UMNK88_788

136. nicotinate-nucleotide diphosphorylase (carboxylating), EC 2.4.2.19
   Quinolinate + 5-Phospho-alpha-D-ribose 1-diphosphate + 2 H+ → Diphosphate + Nicotinate D-ribonucleotide + CO2  (cytosol)
   Genes: UMNK88_107

137. Nicotinate-nucleotide dimethylbenzimidazole phosphoribosyltransferase, EC 2.4.2.21
   5,6-Dimethylbenzimidazole + Nicotinate D-ribonucleotide → N1-(5-Phospho-alpha-D-ribosyl)-5,6-dimethylbenzimidazole + Nicotinate + H+  (cytosol)
   Genes: UMNK88_2513

138. alpha-ribazole 5-phosphate phosphatase, EC 3.1.3.73
   N1-(5-Phospho-alpha-D-ribosyl)-5,6-dimethylbenzimidazole + H2O → N1-(alpha-D-ribosyl)-5,6-dimethylbenzimidazole + Phosphate  (cytosol)
   Genes: UMNK88_674

139. Adenosylcobalamin 5'-phosphate synthase, EC 2.7.8.26
   N1-(alpha-D-ribosyl)-5,6-dimethylbenzimidazole + Adenosine-GDP-cobinamide → Adenosylcobalamin + GMP + H+  (cytosol)
   Genes: UMNK88_2514

140. cob(I)alamin adenosyltransferase, EC 2.5.1.17
   Cob(I)alamin + ATP + H+ ⇌ Adenosylcobalamin + Inorganic triphosphate  (cytosol)
   Genes: UMNK88_1599

141. Cobinamide adenyltransferase, EC 2.5.1.17
   ATP + Cobinamide + H+ ⇌ Adenosyl cobinamide + Inorganic triphosphate  (cytosol)
   Genes: UMNK88_1599

142. Adenosyl cobinamide kinase, EC 2.7.1.156
   Adenosyl cobinamide + ATP → Adenosyl cobinamide phosphate + ADP + H+  (cytosol)
   Genes: UMNK88_2515

143. Adenosyl cobinamide phosphate guanyltransferase, EC 2.7.7.62
   GTP + Adenosyl cobinamide phosphate + H+ → Diphosphate + Adenosine-GDP-cobinamide  (cytosol)
   Genes: UMNK88_2515

144. Adenosylcobalamin phosphate synthase
   N1-(5-Phospho-alpha-D-ribosyl)-5,6-dimethylbenzimidazole + Adenosine-GDP-cobinamide → Adenosylcobalamin-phosphate + GMP + H+  (cytosol)
   Genes: UMNK88_2514

145. Adenosylcobalamin phosphate phosphatase
   H2O [periplasm] + Adenosylcobalamin-phosphate [cytosol] → Phosphate [periplasm] + Adenosylcobalamin [cytosol]
   Genes: UMNK88_674

146. nicotinic acid mononucleotide pyrophosphorylase, EC 6.3.4.21
   ATP + 5-Phospho-alpha-D-ribose 1-diphosphate + Nicotinate + H2O → Diphosphate + Nicotinate D-ribonucleotide + ADP + Phosphate  (cytosol)
   Genes: UMNK88_1085

147. L-aspartate oxidase
   Menaquinone 8 + L-Aspartate → Menaquinol 8 + Iminoaspartate + H+  (cytosol)
   Genes: UMNK88_3228

148. L-aspartate oxidase, EC 1.5.99
   Fumarate + L-Aspartate → Iminoaspartate + Succinate + H+  (cytosol)
   Genes: UMNK88_3228

149. L-aspartate oxidase, EC 1.4.3.16
   O2 + L-Aspartate → Hydrogen peroxide + Iminoaspartate + H+  (cytosol)
   Genes: UMNK88_3228

150. Chorismate pyruvate lyase, EC 4.1.3.40
   chorismate → 4-Hydroxybenzoate + Pyruvate  (cytosol)
   Genes: UMNK88_4895

151. cyclic pyranopterin monophosphate synthase, EC 4.1.99.18
   GTP + H2O → Diphosphate + cyclic pyranopterin monophosphate  (cytosol)
   Genes: UMNK88_821 and UMNK88_823

152. 3,4-Dihydroxy-2-butanone-4-phosphate synthase, EC 4.1.99.12
   D-Ribulose 5-phosphate → Formate + H+ + 3,4-dihydroxy-2-butanone 4-phosphate  (cytosol)
   Genes: UMNK88_3794

153. riboflavin synthase, EC 2.5.1.78, 2.5.1.9
   4-(1-D-Ribitylamino)-5-aminouracil + 3,4-dihydroxy-2-butanone 4-phosphate → 6,7-Dimethyl-8-(1-D-ribityl)lumazine + 2 H2O + Phosphate  (cytosol)
   Genes: UMNK88_2124

154. riboflavin synthase, EC 2.5.1.9
   2 6,7-Dimethyl-8-(1-D-ribityl)lumazine → Riboflavin + 4-(1-D-Ribitylamino)-5-aminouracil  (cytosol)
   Genes: UMNK88_465

155. flavin reductase, EC 1.5.1.30, 1.5.1.41
   Riboflavin + NADPH + H+ → Reduced riboflavin + NADP+  (cytosol)
   Genes: UMNK88_4672 or (UMNK88_3443 and UMNK88_3444)

156. flavin reductase (NAD), EC 1.5.1.36, 1.5.1.41
   Riboflavin + NADH + H+ → Reduced riboflavin + NAD+  (cytosol)
   Genes: UMNK88_4672

157. riboflavin kinase, EC 2.7.1.26
   Riboflavin + ATP → FMN + H+ + ADP  (cytosol)
   Genes: UMNK88_23

158. FMN adenylyltransferase, EC 2.7.7.2
   FMN + ATP + H+ → Diphosphate + FAD  (cytosol)
   Genes: UMNK88_23

159. FMN reductase, EC 1.5.1.-, 1.5.1.36, 1.5.1.39
   FMN + NADH + H+ → NAD+ + Reduced FMN  (cytosol)
   Genes: UMNK88_1092 or UMNK88_4672

160. FMN reductase, EC 1.5.1.-, 1.5.1.38, 1.5.1.39
   FMN + NADPH + H+ → NADP+ + Reduced FMN  (cytosol)
   Genes: UMNK88_4672 or UMNK88_1092 or (UMNK88_3443 and UMNK88_3444)

161. 2,3-dihydroxybenzoylserine hydrolase
   H2O + 2,3-dihydroxybenzoylserine → 2,3-Dihydroxybenzoate + L-Serine  (cytosol)

162. 2,3-dihydro-2,3-dihydroxybenzoate dehydrogenase, EC 1.3.1.28
   2,3-Dihydro-2,3-dihydroxybenzoate + NAD+ ⇌ NADH + 2,3-Dihydroxybenzoate + H+  (cytosol)
   Genes: UMNK88_629

163. 2,3-dihydroxybenzoate adenylate synthase, EC 2.7.7.58
   ATP + 2,3-Dihydroxybenzoate + H+ → Diphosphate + (2,3-Dihydroxybenzoyl)adenylate  (cytosol)
   Genes: UMNK88_627

164. enterochelin synthase
   3 L-seryl-AMP + 3 (2,3-Dihydroxybenzoyl)adenylate → 6 AMP + 9 H+ + Enterochelin  (cytosol)
   Genes: UMNK88_613

165. (L-seryl)adenylate synthase
   L-Serine + ATP + H+ ⇌ L-seryl-AMP + Diphosphate  (cytosol)
   Genes: UMNK88_619

166. 1-Deoxy-D-xylulose kinase, EC 2.7.1
   ATP + 1-deoxy-D-xylulose → 1-deoxy-D-xylulose 5-phosphate + ADP + H+  (cytosol)
   Genes: UMNK88_4349

167. Erythrose 4-phosphate dehydrogenase, EC 1.2.1.72
   NAD+ + D-Erythrose 4-phosphate + H2O ⇌ NADH + 4-Phospho-D-erythronate + 2 H+  (cytosol)
   Genes: UMNK88_3623 or UMNK88_2244

168. Erythronate 4-phosphate (4per) dehydrogenase, EC 1.1.1.290
   4-Phospho-D-erythronate + NAD+ ⇌ 2-Oxo-3-hydroxy-4-phosphobutanoate + NADH + H+  (cytosol)
   Genes: UMNK88_2871

169. FAD reductase, EC 1.5.1.36, 1.5.1.37, 1.5.1.45
   NADH + FAD + H+ → FADH2 + NAD+  (cytosol)
   Genes: UMNK88_4672

170. FAD reductase, EC 1.5.1.30, 1.5.1.45
   FAD + NADPH + H+ → FADH2 + NADP+  (cytosol)
   Genes: UMNK88_3443 and UMNK88_3444

171. GDP diphosphokinase, EC 2.7.6.5
   ATP + GDP → Guanosine 3',5'-bis(diphosphate) + AMP + H+  (cytosol)
   Genes: UMNK88_3467 or UMNK88_4455

172. guanosine-3',5'-bis(diphosphate) 3'-diphosphatase, EC 3.1.7.2
   Guanosine 3',5'-bis(diphosphate) + H2O → Diphosphate + GDP  (cytosol)
   Genes: UMNK88_4455

173. glutathione hydralase (periplasmic), EC 3.4.19, 3.4.19.13
   Reduced glutathione + H2O → L-Glutamate + Cys-Gly  (periplasm)
   Genes: UMNK88_4215

174. GTP cyclohydrolase I, EC 3.5.4.16
   GTP + H2O → Formate + 2-Amino-4-hydroxy-6-(erythro-1,2,3-trihydroxypropyl)dihydropteridine triphosphate + H+  (cytosol)
   Genes: UMNK88_2698

175. 6-carboxy-5,6,7,8-tetrahydropterin synthase, EC 4.1.2.50
   2-Amino-4-hydroxy-6-(erythro-1,2,3-trihydroxypropyl)dihydropteridine triphosphate + H2O → Acetaldehyde + 6-carboxy-5,6,7,8-tetrahydropterin + Inorganic triphosphate + H+  (cytosol)
   Genes: UMNK88_3446

176. 7-deaza-7-carboxyguanine synthase, EC 4.3.99.3
   H+ + 6-carboxy-5,6,7,8-tetrahydropterin → 7-deaza-7-carboxyguanine + Ammonium  (cytosol)

177. 7-cyano-7-carbaguanine synthase, EC 6.3.4.20
   ATP + Ammonium + 7-deaza-7-carboxyguanine → 7-cyano-7-carbaguanine + H+ + ADP + H2O + Phosphate  (cytosol)
   Genes: UMNK88_495

178. 7-cyano-7-deazaguanine reductase, EC 1.7.1.13
   7-cyano-7-carbaguanine + 2 NADPH + 3 H+ → 7-aminomethyl-7-deazaguanine + 2 NADP+  (cytosol)
   Genes: UMNK88_3479

179. dihydroneopterin triphosphate 2'-epimerase, EC 5.1.99.
   2-Amino-4-hydroxy-6-(erythro-1,2,3-trihydroxypropyl)dihydropteridine triphosphate ⇌ dihydromonapterin-triphosphate  (cytosol)
   Genes: UMNK88_2854

180. Dihydroneopterin triphosphate pyrophosphatase, EC 3.6.1.67
   2-Amino-4-hydroxy-6-(erythro-1,2,3-trihydroxypropyl)dihydropteridine triphosphate + H2O → Diphosphate + Dihydroneopterin monophosphate + H+  (cytosol)
   Genes: UMNK88_99 or UMNK88_2337

181. Dihydroneopterin monophosphate dephosphorylase, EC 3.6.1, 3.6.1.-
   Dihydroneopterin monophosphate + H2O → Dihydroneopterin + Phosphate  (cytosol)

182. dihydroneopterin aldolase reversible, EC 4.1.2.25
   Dihydroneopterin ⇌ 6-hydroxymethyl dihydropterin + Glycolaldehyde  (cytosol)
   Genes: UMNK88_3810

183. 6-hydroxymethyl-dihydropterin pyrophosphokinase, EC 2.7.6.3
   ATP + 6-hydroxymethyl dihydropterin → AMP + 6-hydroxymethyl-dihydropterin pyrophosphate + H+  (cytosol)
   Genes: UMNK88_146

184. Dihydroneopterin epimerase
   Dihydroneopterin ⇌ Dihydromonapterin  (cytosol)
   Genes: UMNK88_3810

185. Dihydromonapterin reductase
   NADPH + H+ + Dihydromonapterin → NADP+ + Tetrahydromonapterin  (cytosol)
   Genes: UMNK88_2066

186. GTP cyclohydrolase II (25drapp), EC 3.5.4.25
   GTP + 3 H2O → Diphosphate + Formate + 2,5-Diamino-6-(ribosylamino)-4-(3H)-pyrimidinone 5'-phosphate + 2 H+  (cytosol)
   Genes: UMNK88_1608

187. diaminohydroxyphosphoribosylaminopryrimidine deaminase (25drapp), EC 3.5.4.26
   H2O + 2,5-Diamino-6-(ribosylamino)-4-(3H)-pyrimidinone 5'-phosphate + H+ → 5-Amino-6-(5'-phosphoribosylamino)uracil + Ammonium  (cytosol)
   Genes: UMNK88_464

188. 5-amino-6-(5-phosphoribosylamino)uracil reductase, EC 1.1.1.193
   5-Amino-6-(5'-phosphoribosylamino)uracil + NADPH + H+ → 5-Amino-6-(5'-phosphoribitylamino)uracil + NADP+  (cytosol)
   Genes: UMNK88_464

189. pyrimidine phosphatase, EC 3.1.3.-, 3.1.3.104
   5-Amino-6-(5'-phosphoribitylamino)uracil + H2O → 4-(1-D-Ribitylamino)-5-aminouracil + Phosphate  (cytosol)

190. GTP diphosphokinase, EC 2.7.6.5
   GTP + ATP → AMP + Guanosine 3'-diphosphate 5'-triphosphate + H+  (cytosol)
   Genes: UMNK88_3467

191. guanosine 3'-diphosphate 5'-triphosphate 3'-diphosphatase, EC 3.1.7.2
   Guanosine 3'-diphosphate 5'-triphosphate + H2O → Diphosphate + GTP  (cytosol)
   Genes: UMNK88_4455

192. guanosine-5'-triphosphate,3'-diphosphate diphosphatase, EC 3.6.1.11, 3.6.1.40
   Guanosine 3'-diphosphate 5'-triphosphate + H2O → Guanosine 3',5'-bis(diphosphate) + H+ + Phosphate  (cytosol)
   Genes: UMNK88_4588

193. hydroxyethylthiazole kinase, EC 2.7.1.50
   ATP + 4-Methyl-5-(2-hydroxyethyl)-thiazole → 4-Methyl-5-(2-phosphoethyl)-thiazole + ADP + H+  (cytosol)
   Genes: UMNK88_2647

194. hydroxymethylpyrimidine kinase (ATP), EC 2.7.1.49
   ATP + 4-Amino-5-hydroxymethyl-2-methylpyrimidine → 4-Amino-2-methyl-5-phosphomethylpyrimidine + ADP + H+  (cytosol)
   Genes: UMNK88_2646 or UMNK88_3020

195. isochorismate synthase, EC 5.4.4.2
   chorismate ⇌ Isochorismate  (cytosol)
   Genes: UMNK88_2818

196. isochorismatase, EC 3.3.2.1
   Isochorismate + H2O → 2,3-Dihydro-2,3-dihydroxybenzoate + Pyruvate  (cytosol)
   Genes: UMNK88_628

197. Isochorismate Synthase
   chorismate → Isochorismate  (cytosol)
   Genes: UMNK88_626

198. Lipoate-ATP adenylate transferase, EC 2.7.7.63, 6.3.1.20
   Lipoate + ATP → lipoyl-AMP + Diphosphate  (cytosol)
   Genes: UMNK88_5305

199. Lipoyl-adenylate protein ligase
   lipoyl-AMP → lipoate (protein bound) + AMP  (cytosol)
   Genes: UMNK88_5305

200. Lipoyl(octanoyl) transferase
   H+ + Octanoyl-ACP (n-C8:0ACP) → octanoate (protein bound) + acyl carrier protein  (cytosol)
   Genes: UMNK88_665

201. Malonyl-CoA methyltransferase
   Malonyl-CoA + S-Adenosyl-L-methionine → S-Adenosyl-L-homocysteine + malonyl-CoA methyl ester  (cytosol)
   Genes: UMNK88_817

202. 3-Oxo-glutaryl-[ACP] methyl ester synthase
   malonyl-CoA methyl ester + Malonyl-[acyl-carrier protein] + H+ → CoA + CO2 + 3-Oxo-glutaryl-[acyl-carrier protein] methyl ester  (cytosol)
   Genes: UMNK88_1361

203. 3-Oxo-glutaryl-[ACP] methyl ester reductase
   3-Oxo-glutaryl-[acyl-carrier protein] methyl ester + NADPH + H+ → NADP+ + 3-Hydroxyglutaryl-[acyl-carrier protein] methyl ester  (cytosol)
   Genes: UMNK88_1363

204. 3-Oxo-glutaryl-[ACP] methyl ester dehydratase, EC 4.2.1.59
   3-Hydroxyglutaryl-[acyl-carrier protein] methyl ester → H2O + Enoylglutaryl-[acyl-carrier protein] methyl ester  (cytosol)
   Genes: UMNK88_185

205. Enoylglutaryl-[ACP] methyl ester reductase, EC 1.3.1.10
   NADPH + H+ + Enoylglutaryl-[acyl-carrier protein] methyl ester → Glutaryl-[acyl-carrier protein] methyl ester + NADP+  (cytosol)
   Genes: UMNK88_1621

206. 3-Oxo-pimeloyl-[ACP] methyl ester synthase
   Glutaryl-[acyl-carrier protein] methyl ester + Malonyl-[acyl-carrier protein] + H+ → acyl carrier protein + 3-Oxo-pimeloyl-[acyl-carrier protein] methyl ester + CO2  (cytosol)
   Genes: UMNK88_2876

207. 3-Oxo-pimeloyl-[ACP] methyl ester reductase
   3-Oxo-pimeloyl-[acyl-carrier protein] methyl ester + NADPH + H+ → 3-Hydroxypimeloyl-[acyl-carrier protein] methyl ester + NADP+  (cytosol)
   Genes: UMNK88_1363

208. 3-Oxo-pimeloyl-[ACP] methyl ester dehydratase, EC 4.2.1.59
   3-Hydroxypimeloyl-[acyl-carrier protein] methyl ester → H2O + Enoylpimeloyl-[acyl-carrier protein] methyl ester  (cytosol)
   Genes: UMNK88_185

209. Enoylpimeloyl-[ACP] methyl ester reductase, EC 1.3.1.10
   Enoylpimeloyl-[acyl-carrier protein] methyl ester + NADPH + H+ → NADP+ + Pimeloyl-[acyl-carrier protein] methyl ester  (cytosol)
   Genes: UMNK88_1621

210. Pimeloyl-[ACP] methyl ester esterase, EC 3.1.1.85
   Pimeloyl-[acyl-carrier protein] methyl ester + H2O → Methanol + Pimeloyl-[acyl-carrier protein]  (cytosol)
   Genes: UMNK88_4179

211. 3-methyl-2-oxobutanoate hydroxymethyltransferase, EC 2.1.2.11
   3-Methyl-2-oxobutanoate + 5,10-Methylenetetrahydrofolate + H2O → 2-Dehydropantoate + 5,6,7,8-Tetrahydrofolate  (cytosol)
   Genes: UMNK88_134

212. 2-dehydropantoate 2-reductase, EC 1.1.1.169
   2-Dehydropantoate + NADPH + H+ → NADP+ + (R)-Pantoate  (cytosol)
   Genes: UMNK88_475 or UMNK88_4584

213. NAD diphosphatase, EC 3.6.1.22, 3.6.1.9
   H2O + NAD+ → AMP + NMN + 2 H+  (cytosol)
   Genes: UMNK88_4837 or UMNK88_3013

214. nicotinamide-nucleotide adenylyltransferase, EC 2.7.7.1, 2.7.7.18
   ATP + NMN + H+ → Diphosphate + NAD+  (cytosol)
   Genes: UMNK88_5309 or UMNK88_675

215. nicotinamide-nucleotide amidase, EC 3.5.1.42
   NMN + H2O → Nicotinate D-ribonucleotide + Ammonium  (cytosol)

216. NMN nucleosidase, EC 3.2.2.14
   NMN + H2O → Nicotinamide + alpha-D-Ribose 5-phosphate + H+  (cytosol)

217. nicotinamidase, EC 3.5.1.19
   Nicotinamide + H2O → Ammonium + Nicotinate  (cytosol)
   Genes: UMNK88_2233

218. NAD kinase, EC 2.7.1.23
   ATP + NAD+ → NADP+ + ADP + H+  (cytosol)
   Genes: UMNK88_3268

219. NAD nucleosidase, EC 3.2.2.5, 3.2.2.6, 3.5.1.-
   H2O + NAD+ → Nicotinamide + ADPribose + H+  (cytosol)

220. NADP phosphatase, EC 3.1.3.-, 3.1.3.1, 3.1.3.2
   NADP+ + H2O → NAD+ + Phosphate  (cytosol)

221. NAD synthase (nh3), EC 6.3.1.5, 6.3.5.1
   Deamino-NAD+ + ATP + Ammonium → AMP + Diphosphate + H+ + NAD+  (cytosol)
   Genes: UMNK88_2204

222. Octanoate non-lipoylated apo domain ligase
   ATP + H+ + octanoate (n-C8:0) → AMP + octanoate (protein bound) + Diphosphate  (cytosol)
   Genes: UMNK88_5305

223. thiamine kinase, EC 2.7.1.89
   ATP + Thiamin → ADP + H+ + Thiamin monophosphate  (cytosol)
   Genes: UMNK88_1377

224. tyrosine lyase, EC 4.1.99.19
   S-Adenosyl-L-methionine + L-Tyrosine + NADPH → L-Methionine + dehydroglycine + p-Cresol + NADP+ + 5'-Deoxyadenosine + H+  (cytosol)
   Genes: UMNK88_4831

225. Biotin sulfoxide reductase
   NADH + d-biotin d-sulfoxide + H+ → Biotin + H2O + NAD+  (cytosol)
   Genes: UMNK88_4333

226. nmn hydrolysis, EC 3.1.3.-, 3.1.3.5
   H2O + NMN → N-Ribosylnicotinamide + Phosphate  (extracellular space)
   Genes: UMNK88_3446

227. ribosylnicotinamide kinase, EC 2.7.1.22
   ATP + N-Ribosylnicotinamide → NMN + ADP + H+  (cytosol)
   Genes: UMNK88_5309

228. Biotin sulfoxide reductase, EC 1.-.-.-
   d-biotin d-sulfoxide + NADPH + H+ → NADP+ + Biotin + H2O  (cytosol)
   Genes: UMNK88_4333

Subsystem: Cofactor and Prosthetic Group Biosynthesis